A KEGG organism pathway
Organism: Coregonus clupeaformis (lake whitefish) (Eukaryotes > Animals > Fishes > other Teleostei) (part 7 of 13)
Projected from a reference pathway through KEGG orthologs, so not all of it need apply to this organism.

## Further reactions
- Lc3Cer <=> Paragloboside. UDP-D-galactose + Lc3Cer <=> UDP + Paragloboside (R05977, EC 2.4.1.275, 2.4.1.-). Catalysed by beta-1,4-galactosyltransferase 1: 121533988, 121535749, 121535754, 121541962; beta-1,4-galactosyltransferase 2: 121535222, b4galt2; beta-1,4-galactosyltransferase 3: b4galt3, 121560260, 121560952; beta-1,4-galactosyltransferase 4: b4galt4 (121541939), 121579577.
- Hexadecanoic acid <=> Palmitoyl-CoA. ATP + Hexadecanoic acid + CoA <=> AMP + Palmitoyl-CoA + Diphosphate (R01280, EC 6.2.1.3). Catalysed by long-chain-fatty-acid---CoA ligase: 121530875, 121535156, 121539508, acsl1a (121561953), acsl5 (121563859), 121566888, 121567712, 121573660, 121574012, 121579228, 121579993, 121580864, 121584824, 121586788; long-chain-fatty-acid---CoA ligase: acsbg2 (121533462), 121540294, 121550190, 121550710, 121584659, 121584660.
- Ubiquinone + NADH + H+ => Ubiquinol + NAD+. Ubiquinone + NADH + H+ + 4 H+ <=> Ubiquinol + NAD+ + 4 H+ (R11945, EC 7.1.1.2). Catalysed by NADH-ubiquinone oxidoreductase chain 1: ND1 (14842644); NADH-ubiquinone oxidoreductase chain 2: ND2 (14842632); NADH-ubiquinone oxidoreductase chain 3: ND3 (14842638); NADH-ubiquinone oxidoreductase chain 4: ND4 (14842640); NADH-ubiquinone oxidoreductase chain 4L: ND4L (14842639); NADH-ubiquinone oxidoreductase chain 5: ND5 (14842641); NADH-ubiquinone oxidoreductase chain 6: ND6 (14842642); NADH dehydrogenase (ubiquinone) Fe-S protein 1: 123481636; NADH dehydrogenase (ubiquinone) Fe-S protein 3: 121534836; NADH dehydrogenase (ubiquinone) Fe-S protein 7: 121532740, ndufs7 (121576851); NADH dehydrogenase (ubiquinone) Fe-S protein 8: 121533759, ndufs8a (121535781), 121542342; NADH dehydrogenase (ubiquinone) flavoprotein 2: ndufv2 (121535711).
- Ubiquinone + Succinate <=> Ubiquinol + Fumarate (R13223, EC 1.3.5.1). Catalysed by succinate dehydrogenase (ubiquinone) flavoprotein subunit: 121542776, 121571849, 121586792; succinate dehydrogenase (ubiquinone) iron-sulfur subunit: 121546670, 121575304, 121577664.
- D-Ribose 5-phosphate <=> 5-Phospho-alpha-D-ribose 1-diphosphate. ATP + D-Ribose 5-phosphate <=> AMP + 5-Phospho-alpha-D-ribose 1-diphosphate (R01049, EC 2.7.6.1). Catalysed by ribose-phosphate pyrophosphokinase: 121531442, 121535964, 121539677, 121573648, 121580005.
- (Glc)3 (GlcNAc)2 (Man)9 (PP-Dol)1 + Protein asparagine <=> Dolichyl diphosphate + (Glc)3 (GlcNAc)2 (Man)9 (Asn)1. Protein asparagine + G00008 <=> Dolichyl diphosphate + G00009 (R05976, EC 2.4.99.18). Catalysed by dolichyl-diphosphooligosaccharide---protein glycosyltransferase subunit 4: 121542761, 121552478; dolichyl-diphosphooligosaccharide---protein glycosyltransferase: 121542584, 121556727, 121571446, 121573585, 121579781, 121586339; dolichyl-diphosphooligosaccharide---protein glycosyltransferase subunit 1 (ribophorin I): 121574969, 121578209; dolichyl-diphosphooligosaccharide---protein glycosyltransferase subunit 2 (ribophorin II): 121574822, rpn2 (121578292); dolichyl-diphosphooligosaccharide---protein glycosyltransferase subunit DAD1/OST2: 121533368, 121539886, 123490561; dolichyl-diphosphooligosaccharide---protein glycosyltransferase subunit DDOST/WBP1: 121538428, ddost (121545569).
- ADP + Orthophosphate <=> ATP + H2O. ATP + H2O <=> ADP + Orthophosphate (R00086, EC 3.6.1.15, 3.6.1.5, 3.6.1.-). Catalysed by adenosinetriphosphatase: 121541716, 121551975, 121583309, 121584119; apyrase: 121570071, 121575065, 121578176, 121585516, 121587407, 123485287; nucleoside-triphosphatase: ntpcr (121561531).
- Malonyl-[acyl-carrier protein] + Hexadecanoyl-[acp] <=> 3-Oxostearoyl-[acp]. Hexadecanoyl-[acp] + Malonyl-[acyl-carrier protein] <=> 3-Oxostearoyl-[acp] + Acyl-carrier protein + CO2 (R07762, EC 2.3.1.179, 2.3.1.199). Catalysed by 3-oxoacyl-[acyl-carrier-protein] synthase II: 121572898, 121585615; elongation of very long chain fatty acids protein 6: 121534531, elovl6 (121541539), 121542418, 121547252, 121553420, 121582837.
- Octanoyl-[acp] <=> Octanoic acid. Octanoyl-[acp] + H2O <=> Acyl-carrier protein + Octanoic acid (R08157, EC 3.1.2.21). Catalysed by medium-chain acyl-[acyl-carrier-protein] hydrolase: olah.
- Decanoyl-[acp] <=> Decanoic acid. Decanoyl-[acp] + H2O <=> Acyl-carrier protein + Decanoic acid (R08158, EC 3.1.2.21). Catalysed by medium-chain acyl-[acyl-carrier-protein] hydrolase: olah.
- Tetradecanoyl-[acp] <=> Tetradecanoic acid. Tetradecanoyl-[acp] + H2O <=> Acyl-carrier protein + Tetradecanoic acid (R08159, EC 3.1.2.14). Catalysed by fatty acid synthase, animal type: fasn, 121577692.
- Hexadecanoyl-[acp] <=> Hexadecanoic acid. Hexadecanoyl-[acp] + H2O <=> Acyl-carrier protein + Hexadecanoic acid (R01706, EC 2.3.1.85). Catalysed by fatty acid synthase, animal type: fasn, 121577692.
- Hexadecanoic acid <=> Palmitoyl-CoA. Palmitoyl-CoA + H2O <=> CoA + Hexadecanoic acid (R01274, EC 3.1.2.2, 3.1.2.22). Catalysed by acyl-coenzyme A thioesterase 1/2/4: 121540539, 121549213, 121551061, 121552403; palmitoyl-protein thioesterase: 121553600, 121571454, 121571501, 121586348, 121586390; acyl-coenzyme A thioesterase 7: acot7 (121538227).
- Palmitoyl-CoA + Retinol <=> CoA + Retinyl palmitate (R02367, EC 2.3.1.76). Catalysed by diacylglycerol O-acyltransferase 1: 121531801, 121542655, 121543315, dgat1a, 121586773.
- Links Retinyl palmitate and Hexadecanoic acid + Retinol. Retinyl palmitate + H2O <=> Retinol + Hexadecanoic acid (R02368, EC 3.1.1.-). Catalysed by patatin-like phospholipase domain-containing protein 4: 121585723, 123482530.
- Retinol <=> Retinal. Retinol + NAD+ <=> Retinal + NADH + H+ (R02124, EC 1.1.1.1, 1.1.1.105). Catalysed by S-(hydroxymethyl)glutathione dehydrogenase / alcohol dehydrogenase: adh8a (121539424), 121541572; all-trans-retinol dehydrogenase (NAD+): 121535118, si:dkey-221h15.4 (121552605), sdr16c5b (121569387), sdr16c5a (121580834); dehydrogenase/reductase SDR family member 7C: dhrs7cb (121547989), 121560425.
- Retinoate <=> all-trans-4-Hydroxyretinoic acid. Retinoate + [Reduced NADPH---hemoprotein reductase] + Oxygen <=> all-trans-4-Hydroxyretinoic acid + [Oxidized NADPH---hemoprotein reductase] + H2O (R08392, EC 1.14.14.-). Catalysed by cytochrome P450 family 26 subfamily A: 121571591; cytochrome P450 family 26 subfamily B: 121571076; cytochrome P450 family 26 subfamily C: cyp26c1 (121571587).
- Retinal <=> Retinoate. Retinal + Oxygen + H2O <=> Retinoate + Hydrogen peroxide (R02125, EC 1.2.3.1). Catalysed by aldehyde oxidase: aox5 (121556372), aox6 (121556373).
- Links Retinol and Retinyl ester. Acyl-CoA + Retinol <=> CoA + Retinyl ester (R02366, EC 2.3.1.76). Catalysed by diacylglycerol O-acyltransferase 1: 121531801, 121542655, 121543315, dgat1a, 121586773.
- Links Retinyl ester and 11-cis-Retinol. Retinyl ester + H2O <=> 11-cis-Retinol + Fatty acid (R08388, EC 3.1.1.64). Catalysed by retinoid isomerohydrolase / lutein isomerase: 121534650.
- 11-cis-Retinol <=> 11-cis-Retinyl palmitate. Palmitoyl-CoA + 11-cis-Retinol <=> CoA + 11-cis-Retinyl palmitate (R08381, EC 2.3.1.76). Catalysed by diacylglycerol O-acyltransferase 1: 121531801, 121542655, 121543315, dgat1a, 121586773.
- Retinol <=> Retinal. Retinol + NADP+ <=> Retinal + NADPH + H+ (R08379, EC 1.1.1.300, 1.1.1.-). Catalysed by retinol dehydrogenase 8: zgc:109982 (121532819), 121532873, 121550866, 121551756, zmp:0000001048 (121569059), 121569062; retinol dehydrogenase 12: si:ch211-107o10.3 (121531927), 121534632, 121539111, 121543286, rdh12 (121544543), si:dkey-73n8.3 (121549766), zgc:112332 (121549768), 121569122, 121571791, 121585697, 123480999; retinol dehydrogenase 13: 121567384.
- CoA <=> Acyl-carrier protein. CoA + Apo-[acyl-carrier protein] <=> Adenosine 3',5'-bisphosphate + Acyl-carrier protein (R01625, EC 2.7.8.-). Catalysed by 4'-phosphopantetheinyl transferase: aasdhppt (121567797).
- Pantetheine 4'-phosphate <=> Dephospho-CoA. Dephospho-CoA + H2O <=> Pantetheine 4'-phosphate + AMP (R03036, EC 3.6.1.9). Catalysed by ectonucleotide pyrophosphatase/phosphodiesterase family member 1/3: 121549091, enpp1 (121552738), 121586494.
- Acetyl-CoA <=> Malonyl-CoA. Malonyl-CoA <=> Acetyl-CoA + CO2 (R00233, EC 4.1.1.9). Catalysed by malonyl-CoA decarboxylase: 121531833, 121576677.
- Malonyl-CoA <=> Very-long-chain 3-oxoacyl-CoA. Very-long-chain acyl-CoA + Malonyl-CoA <=> Very-long-chain 3-oxoacyl-CoA + CO2 + CoA (R10825, EC 2.3.1.199). Catalysed by elongation of very long chain fatty acids protein 6: 121534531, elovl6, 121542418, 121547252, 121553420, 121582837; elongation of very long chain fatty acids protein 2: 121549678, 121568674; elongation of very long chain fatty acids protein 5: elovl5 (121547142), 121575133; elongation of very long chain fatty acids protein 1: 121533732, 121534639, 121576431, 121581518; elongation of very long chain fatty acids protein 4: 121533741, elovl8a (121535230), 121542575, 121548833, 121552473, 121576556, 121585947; elongation of very long chain fatty acids protein 7: 121581856, elovl7b (121583181), 121584219.
- Acetoacetyl-CoA <=> Acetoacetate. Succinyl-CoA + Acetoacetate <=> Succinate + Acetoacetyl-CoA (R00410, EC 2.8.3.5). Catalysed by 3-oxoacid CoA-transferase: 121581899.
- Acetoacetyl-CoA <=> Acetoacetate. ATP + Acetoacetate + CoA <=> AMP + Diphosphate + Acetoacetyl-CoA (R01357, EC 6.2.1.16). Catalysed by acetoacetyl-CoA synthetase: aacs (121584361).
- Cholesterol <=> Cholesterol sulfate. Cholesterol + Sulfate <=> Cholesterol sulfate + H2O (R08941, EC 3.1.6.2). Catalysed by steryl-sulfatase: 121586952.
- Cholesterol <=> Cholesterol sulfate. Cholesterol + 3'-Phosphoadenylyl sulfate <=> Cholesterol sulfate + Adenosine 3',5'-bisphosphate (R08977, EC 2.8.2.2). Catalysed by alcohol sulfotransferase: sult2st2 (121547439), sult2st3 (121556080).
- Cholesterol <=> 7-Dehydrocholesterol. Cholesterol + Oxygen + NADH + H+ <=> 7-Dehydrocholesterol + NAD+ + 2 H2O (R11007, EC 1.14.19.21). Catalysed by cholesterol 7-desaturase: 121582460.
- Cholesterol <=> 7-Dehydrocholesterol. Cholesterol + Oxygen + NADPH + H+ <=> 7-Dehydrocholesterol + NADP+ + 2 H2O (R11008, EC 1.14.19.21). Catalysed by cholesterol 7-desaturase: 121582460.
- Episterol <=> 5,7,24(28)-Ergostatrienol. Episterol + 2 Ferrocytochrome b5 + Oxygen + 2 H+ <=> 5,7,24(28)-Ergostatrienol + 2 Ferricytochrome b5 + 2 H2O (R07505). Catalysed by Delta7-sterol 5-desaturase: 121553736, sc5d.
- 24-Methylenecholesterol <=> 24-epi-Campesterol. 24-Methylenecholesterol + NADPH + H+ <=> 24-epi-Campesterol + NADP+ (R11096, EC 1.3.1.-). Catalysed by Delta24-sterol reductase: dhcr24.
- beta-Alanine <=> beta-Alanyl-L-lysine. ATP + L-Lysine + beta-Alanine <=> ADP + Orthophosphate + beta-Alanyl-L-lysine (R00910, EC 6.3.2.11). Catalysed by carnosine synthase: 121579852.
- beta-Alanine <=> Carnosine. ATP + L-Histidine + beta-Alanine <=> ADP + Orthophosphate + Carnosine (R01164, EC 6.3.2.11). Catalysed by carnosine synthase: 121579852.
- Carnosine <=> beta-Alanyl-N(pi)-methyl-L-histidine. S-Adenosyl-L-methionine + Carnosine <=> S-Adenosyl-L-homocysteine + beta-Alanyl-N(pi)-methyl-L-histidine (R02144, EC 2.1.1.22). Catalysed by carnosine N-methyltransferase: 121551039, 121584558.
- beta-Alanine <=> Carnosine. Carnosine + H2O <=> beta-Alanine + L-Histidine (R01166, EC 3.4.13.18, 3.4.13.20). Catalysed by beta-Ala-His dipeptidase: 121586031, 123488284; cytosolic nonspecific dipeptidase: 121559773, cndp2 (121586920).
- beta-Alanine + N(pi)-Methyl-L-histidine <=> beta-Alanyl-N(pi)-methyl-L-histidine. ATP + N(pi)-Methyl-L-histidine + beta-Alanine <=> ADP + Orthophosphate + beta-Alanyl-N(pi)-methyl-L-histidine (R03286, EC 6.3.2.11). Catalysed by carnosine synthase: 121579852.
- beta-Alanine + N(pi)-Methyl-L-histidine <=> beta-Alanyl-N(pi)-methyl-L-histidine. beta-Alanyl-N(pi)-methyl-L-histidine + H2O <=> beta-Alanine + N(pi)-Methyl-L-histidine (R03288, EC 3.4.13.20). Catalysed by beta-Ala-His dipeptidase: 121586031, 123488284.
- 3-Oxopropanoate <=> beta-Alanine. beta-Alanine + 2-Oxoglutarate <=> 3-Oxopropanoate + L-Glutamate (R00908, EC 2.6.1.19). Catalysed by 4-aminobutyrate aminotransferase / (S)-3-amino-2-methylpropionate transaminase: abat, 121553827, 121556143.
- Propanoyl-CoA <=> (S)-Methylmalonyl-CoA. (S)-Methylmalonyl-CoA <=> Propanoyl-CoA + CO2 (R00923, EC 4.1.1.-). Catalysed by ethylmalonyl-CoA/methylmalonyl-CoA decarboxylase: 121542579, 121585430.
- Methylmalonate <=> (R)-Methylmalonyl-CoA. Methylmalonate + CoA + ATP <=> (R)-Methylmalonyl-CoA + AMP + Diphosphate (R03383, EC 6.2.1.-). Catalysed by malonyl-CoA/methylmalonyl-CoA synthetase: acsf3 (121559458).
- Propanoyl-CoA <=> 2-Methylacetoacetyl-CoA. Propanoyl-CoA + Acetyl-CoA <=> CoA + 2-Methylacetoacetyl-CoA (R00927, EC 2.3.1.16). Catalysed by acetyl-CoA acyltransferase 2: acaa2, 121584970; acetyl-CoA acyltransferase: hadhb; acetyl-CoA acyltransferase 1: acaa1.
- Propanoyl-CoA <=> Enzyme N6-(S-propyldihydrolipoyl)lysine. Propanoyl-CoA + Enzyme N6-(dihydrolipoyl)lysine <=> CoA + Enzyme N6-(S-propyldihydrolipoyl)lysine (R10998, EC 2.3.1.168). Catalysed by 2-oxoisovalerate dehydrogenase E2 component (dihydrolipoyl transacylase): dbt, 121576470.
- 2,5-Dichloro-4-oxohex-2-enedioate <=> 2,5-Dichloro-carboxymethylenebut-2-en-4-olide. 2,5-Dichloro-carboxymethylenebut-2-en-4-olide + H2O <=> 2,5-Dichloro-4-oxohex-2-enedioate (R06835, EC 3.1.1.45). Catalysed by carboxymethylenebutenolidase: cmbl (121570489).
- L-Glutamate <=> L-Glutamine. L-Glutamine + H2O <=> L-Glutamate + Ammonia (R00256, EC 3.5.1.2, 6.3.5.5). Catalysed by glutaminase: glsl (121532224), 121536666, 121538107, 121545448, 121562500, 121574736, 121575646, 121577951; carbamoyl-phosphate synthase / aspartate carbamoyltransferase / dihydroorotase: cad, 121552604.
- 2-Oxoglutaramate <=> 2-Oxoglutarate. 2-Oxoglutaramate + H2O <=> 2-Oxoglutarate + Ammonia (R00269, EC 3.5.1.3). Catalysed by omega-amidase: nit2 (121576406), 123486216.
- L-Glutamate <=> (S)-1-Pyrroline-5-carboxylate. (S)-1-Pyrroline-5-carboxylate + NAD+ + 2 H2O <=> L-Glutamate + NADH + H+ (R00707, EC 1.2.1.88). Catalysed by 1-pyrroline-5-carboxylate dehydrogenase: 121575362, 121577711.
- 2-Oxoglutarate <=> L-Glutamate. L-Glutamate + NAD+ + H2O <=> 2-Oxoglutarate + Ammonia + NADH + H+ (R00243, EC 1.4.1.3). Catalysed by glutamate dehydrogenase (NAD(P)+): 121547373, 121553431, 121569740, 121585929.
- Glycine + 2-Oxoglutarate <=> Glyoxylate + L-Glutamate. Glycine + H2O + Oxygen <=> Glyoxylate + Ammonia + Hydrogen peroxide (R00366, EC 1.4.3.3). Catalysed by D-amino-acid oxidase: 121573991.
- Glyoxylate <=> Glycolate. Glycolate + NADP+ <=> Glyoxylate + NADPH + H+ (R00465, EC 1.1.1.79). Catalysed by glyoxylate/hydroxypyruvate reductase: 121532575, 121543478, 121579318, 123491926.
- Glyoxylate <=> (4R)-4-Hydroxy-2-oxoglutarate. (4R)-4-Hydroxy-2-oxoglutarate <=> Pyruvate + Glyoxylate (R00471, EC 4.1.3.16). Catalysed by 4-hydroxy-2-oxoglutarate aldolase: hoga1 (121533209).
- (4R)-4-Hydroxy-2-oxoglutarate <=> L-erythro-4-Hydroxyglutamate. L-erythro-4-Hydroxyglutamate + 2-Oxoglutarate <=> (4R)-4-Hydroxy-2-oxoglutarate + L-Glutamate (R05052, EC 2.6.1.1). Catalysed by aspartate aminotransferase, cytoplasmic: 121533211, 121547086, 121574926, got1l1; aspartate aminotransferase, mitochondrial: 121531881, got2b, 121576635.
- L-erythro-4-Hydroxyglutamate <=> L-1-Pyrroline-3-hydroxy-5-carboxylate. L-1-Pyrroline-3-hydroxy-5-carboxylate + NAD+ + 2 H2O <=> L-erythro-4-Hydroxyglutamate + NADH + H+ (R04444, EC 1.2.1.88). Catalysed by 1-pyrroline-5-carboxylate dehydrogenase: 121575362, 121577711.
- L-erythro-4-Hydroxyglutamate <=> L-1-Pyrroline-3-hydroxy-5-carboxylate. L-1-Pyrroline-3-hydroxy-5-carboxylate + NADP+ + 2 H2O <=> L-erythro-4-Hydroxyglutamate + NADPH + H+ (R04445, EC 1.2.1.88). Catalysed by 1-pyrroline-5-carboxylate dehydrogenase: 121575362, 121577711.
- L-erythro-4-Hydroxyglutamate <=> L-4-Hydroxyglutamate semialdehyde. L-erythro-4-Hydroxyglutamate + NADH + H+ <=> L-4-Hydroxyglutamate semialdehyde + NAD+ + H2O (R05051, EC 1.2.1.88). Catalysed by 1-pyrroline-5-carboxylate dehydrogenase: 121575362, 121577711.
- L-Serine + Glyoxylate <=> Glycine + Hydroxypyruvate. L-Serine + Pyruvate <=> Hydroxypyruvate + L-Alanine (R00585, EC 2.6.1.51). Catalysed by alanine-glyoxylate transaminase / serine-glyoxylate transaminase / serine-pyruvate transaminase: agxta, 121535011, 121577115, 121581451.
- Pyridoxine <=> Pyridoxine phosphate. Pyridoxine + Orthophosphate <=> Pyridoxine phosphate + H2O (R01911, EC 3.1.3.74). Catalysed by pyridoxal phosphatase: 121573478; pyridoxal phosphate phosphatase PHOSPHO2: phospho2 (121538651).
- Hydroxypyruvate <=> 2-Hydroxy-3-oxopropanoate (R01394, EC 5.3.1.22). Catalysed by hydroxypyruvate isomerase: hyi (121533907).
- Glycine <=> L-2-Amino-3-oxobutanoic acid. Acetyl-CoA + Glycine <=> CoA + L-2-Amino-3-oxobutanoic acid (R00371, EC 2.3.1.29). Catalysed by glycine C-acetyltransferase: 121551057, 121568973.
- Glycine <=> L-Threonine. L-Threonine <=> Glycine + Acetaldehyde (R00751, EC 4.1.2.48). Catalysed by threonine aldolase: tha1 (121576627).
- L-Threonine <=> L-2-Amino-3-oxobutanoic acid. L-Threonine + NAD+ <=> L-2-Amino-3-oxobutanoic acid + NADH + H+ (R01465, EC 1.1.1.103). Catalysed by threonine 3-dehydrogenase: 121539186, 121544386, 121548469, 121552078.
- L-Aspartate <=> N-Acetyl-L-aspartate. Acetyl-CoA + L-Aspartate <=> CoA + N-Acetyl-L-aspartate (R00487, EC 2.3.1.17). Catalysed by aspartate N-acetyltransferase: aspnat (121572202), 123482919.
- L-Aspartate <=> N-Acetyl-L-aspartate. N-Acetyl-L-aspartate + H2O <=> Acetate + L-Aspartate (R00488, EC 3.5.1.15). Catalysed by aspartoacylase: aspa (121579448).
- D-Aspartate <=> Oxaloacetate. D-Aspartate + H2O + Oxygen <=> Oxaloacetate + Ammonia + Hydrogen peroxide (R00359, EC 1.4.3.1). Catalysed by D-aspartate oxidase: ddo (121544640).
- Acetate <=> Acetyl-CoA. Acetyl-CoA + H2O <=> CoA + Acetate (R00227, EC 3.1.2.1). Catalysed by acetyl-CoA hydrolase: 121541525, 121582667.
- Acetate <=> Acetyl adenylate. ATP + Acetate <=> Diphosphate + Acetyl adenylate (R00316, EC 6.2.1.1). Catalysed by acetyl-CoA synthetase: 121538173, 121545501, 121548577, acss1, 121580557.
- Acetyl adenylate <=> Acetyl-CoA. Acetyl adenylate + CoA <=> AMP + Acetyl-CoA (R00236, EC 6.2.1.1). Catalysed by acetyl-CoA synthetase: 121538173, 121545501, 121548577, acss1, 121580557.
- Acetaldehyde <=> Acetate. Acetaldehyde + NAD+ + H2O <=> Acetate + NADH + H+ (R00710, EC 1.2.1.3). Catalysed by aldehyde dehydrogenase (NAD+): 121543045, aldh16a1, 121555682, 121567675, 121570258, aldh3a2b, 121585995, 121586707, 123481170, 123492857; aldehyde dehydrogenase family 9 member A1: 121533848, aldh9a1b; aldehyde dehydrogenase family 7 member A1: aldh7a1.
- Acetaldehyde <=> Acetate. Acetaldehyde + NADP+ + H2O <=> Acetate + NADPH + H+ (R00711, EC 1.2.1.5). Catalysed by aldehyde dehydrogenase (NAD(P)+): 121550413, aldh3b4, 123482507, 123482527.
- Pyruvate <=> (R)-Lactate. (R)-Lactate + 2 Ferricytochrome c <=> Pyruvate + 2 Ferrocytochrome c + 2 H+ (R00197, EC 1.1.2.4). Catalysed by D-lactate dehydrogenase (cytochrome): ldhd (121531787).
- Acetyl phosphate <=> Acetate. Acetyl phosphate + H2O <=> Acetate + Orthophosphate (R00317, EC 3.6.1.7). Catalysed by acylphosphatase: acyp1 (121544903), 121572332, 121583331, 123492885.
- Pyruvate <=> Acetyl-CoA. Pyruvate + CoA + NAD+ <=> Acetyl-CoA + CO2 + NADH + H+ (R00209, EC 1.2.1.104). Catalysed by pyruvate dehydrogenase E1 component subunit alpha: 121541925, 121549805, 121569291, 121579559; pyruvate dehydrogenase E1 component subunit beta: 121575381, 121577867; dihydrolipoyl dehydrogenase: 121532031, 121540555; pyruvate dehydrogenase E2 component (dihydrolipoyllysine-residue acetyltransferase): 121557939, dlat (121579092).
- Pyruvate <=> (S)-Lactate. (S)-Lactate + NAD+ <=> Pyruvate + NADH + H+ (R00703, EC 1.1.1.27). Catalysed by L-lactate dehydrogenase: 121531617, ldha (121531989), 121543731, 121546299, 121555275, 121577069.
- Pyruvate <=> L-Cysteine. L-Cysteine + H2O <=> Hydrogen sulfide + Pyruvate + Ammonia (R00782, EC 4.4.1.1, 4.4.1.13). Catalysed by kynurenine---oxoglutarate transaminase / cysteine-S-conjugate beta-lyase / glutamine---phenylpyruvate transaminase: 121534148, kyat1; cystathionine gamma-lyase: 121533631, 121576833.
- L-Cystine <=> Thiocysteine. L-Cystine + H2O <=> Pyruvate + Ammonia + Thiocysteine (R02408, EC 4.4.1.1, 4.4.1.13). Catalysed by kynurenine---oxoglutarate transaminase / cysteine-S-conjugate beta-lyase / glutamine---phenylpyruvate transaminase: 121534148, kyat1; cystathionine gamma-lyase: 121533631, 121576833.
- L-Cysteate <=> 3-Sulfopyruvate. L-Cysteate + 2-Oxoglutarate <=> 3-Sulfopyruvate + L-Glutamate (R02433, EC 2.6.1.1). Catalysed by aspartate aminotransferase, cytoplasmic: 121533211, 121547086, 121574926, got1l1; aspartate aminotransferase, mitochondrial: 121531881, got2b, 121576635.
- Pyruvate <=> Mercaptopyruvate. Mercaptopyruvate + Thioredoxin <=> Hydrogen sulfide + Pyruvate + Thioredoxin disulfide (R03105, EC 2.8.1.2). Catalysed by thiosulfate/3-mercaptopyruvate sulfurtransferase: 121550245, 121555862, mpst (121570587).
- Mercaptopyruvate <=> L-Cysteine. L-Cysteine + 2-Oxoglutarate <=> Mercaptopyruvate + L-Glutamate (R00895, EC 2.6.1.3). Catalysed by cysteine transaminase: zgc:110843 (121545867), 121547765, 121576618.
- 3-Sulfinylpyruvate <=> 3-Sulfino-L-alanine. 3-Sulfino-L-alanine + 2-Oxoglutarate <=> 3-Sulfinylpyruvate + L-Glutamate (R02619, EC 2.6.1.1). Catalysed by aspartate aminotransferase, cytoplasmic: 121533211, 121547086, 121574926, got1l1; aspartate aminotransferase, mitochondrial: 121531881, got2b, 121576635.
- 3-Sulfino-L-alanine <=> L-Cysteine. L-Cysteine + Oxygen <=> 3-Sulfino-L-alanine (R00893, EC 1.13.11.20). Catalysed by cysteine dioxygenase: 121584405, 121587500.
- L-Cysteine + [Enzyme]-cysteine <=> [Enzyme]-S-sulfanylcysteine. [Enzyme]-cysteine + L-Cysteine <=> [Enzyme]-S-sulfanylcysteine + L-Alanine (R07460, EC 2.8.1.7). Catalysed by cysteine desulfurase: nfs1 (121576048).
- 3-Sulfino-L-alanine <=> Hypotaurine. 3-Sulfino-L-alanine <=> Hypotaurine + CO2 (R02466, EC 4.1.1.15, 4.1.1.29). Catalysed by glutamate decarboxylase: gad3, 121535240, gad1b, gad1a, 121552360, gad2, 121581181; sulfinoalanine decarboxylase / aspartate 1-decarboxylase: 121542582, 121553546, 121556720, 121569256.
- Taurine <=> L-Cysteate. L-Cysteate <=> Taurine + CO2 (R01682, EC 4.1.1.15, 4.1.1.29). Catalysed by glutamate decarboxylase: gad3, 121535240, gad1b, gad1a, 121552360, gad2, 121581181; sulfinoalanine decarboxylase / aspartate 1-decarboxylase: 121542582, 121553546, 121556720, 121569256.
- Hypotaurine <=> Taurine. Hypotaurine + NADPH + H+ + Oxygen <=> Taurine + NADP+ + H2O (R12959, EC 1.8.1.-). Catalysed by dimethylaniline monooxygenase (N-oxide forming) / hypotaurine monooxygenase: 121533344, 121533345, 121540196.
- Mercaptopyruvate <=> L-Cysteine. L-Cysteine + 2-Oxoglutarate <=> Mercaptopyruvate + Glutamate (R00896, EC 2.6.1.1). Catalysed by aspartate aminotransferase, cytoplasmic: 121533211, 121547086, 121574926, got1l1; aspartate aminotransferase, mitochondrial: 121531881, got2b, 121576635.
- Phosphoenolpyruvate <=> Pyruvate. Nucleoside triphosphate + Pyruvate <=> NDP + Phosphoenolpyruvate (R02320, EC 2.7.1.40). Catalysed by pyruvate kinase: 121531575, 121540787, 121543146, pkma, 123481447.
- Oxaloacetate <=> L-Aspartate. L-Aspartate + H2O + Oxygen <=> Oxaloacetate + Ammonia + Hydrogen peroxide (R00357, EC 1.4.3.2). Catalysed by L-amino-acid oxidase: 121532047, 121565117, 121567622.
- 2-Oxoglutarate <=> Succinyl-CoA. 2-Oxoglutarate + CoA + NAD+ <=> Succinyl-CoA + CO2 + NADH + H+ (R08549, EC 1.2.1.105). Catalysed by 2-oxoglutarate dehydrogenase E1 component: 121541448, ogdhb, ogdha, 121587473; dihydrolipoyl dehydrogenase: 121532031, 121540555; 2-oxoglutarate dehydrogenase E2 component (dihydrolipoamide succinyltransferase): dlst, 121544914, 121548575, 121552910.
- D-Glutamate <=> D-Glutamine. D-Glutamine + H2O <=> D-Glutamate + Ammonia (R01579, EC 3.5.1.2). Catalysed by glutaminase: glsl, 121536666, 121538107, 121545448, 121562500, 121574736, 121575646, 121577951.
- D-Glutamate <=> 5-Oxo-D-proline. D-Glutamate <=> 5-Oxo-D-proline + H2O (R01583, EC 4.2.1.48). Catalysed by D-glutamate cyclase: dglucy (121544321).
- trans,trans-Farnesyl diphosphate <=> Squalene. 2 trans,trans-Farnesyl diphosphate + NADPH + H+ <=> Squalene + 2 Diphosphate + NADP+ (R06223, EC 2.5.1.21). Catalysed by farnesyl-diphosphate farnesyltransferase: fdft1.
- Zymosterol <=> 5alpha-Cholesta-7,24-dien-3beta-ol (R04804, EC 5.3.3.5). Catalysed by cholestenol Delta-isomerase: 121563300.
- Desmosterol <=> Cholesterol. Cholesterol + NADP+ <=> Desmosterol + H+ + NADPH (R01457, EC 1.3.1.72). Catalysed by Delta24-sterol reductase: dhcr24.
- 7-Dehydrodesmosterol <=> 7-Dehydrocholesterol. 7-Dehydrodesmosterol + NADPH + H+ <=> 7-Dehydrocholesterol + NADP+ (R07507, EC 1.3.1.72). Catalysed by Delta24-sterol reductase: dhcr24.
- Lathosterol <=> 5alpha-Cholesta-7,24-dien-3beta-ol. Lathosterol + NADP+ <=> 5alpha-Cholesta-7,24-dien-3beta-ol + NADPH + H+ (R05703, EC 1.3.1.72). Catalysed by Delta24-sterol reductase: dhcr24.
- 2-Methylpropanoyl-CoA <=> 2-Methylprop-2-enoyl-CoA. 2-Methylpropanoyl-CoA + Acceptor <=> 2-Methylprop-2-enoyl-CoA + Reduced acceptor (R02661, EC 1.3.8.1, 1.3.8.5, 1.3.8.7, 1.3.99.-). Catalysed by butyryl-CoA dehydrogenase: 121541515, 121582679; acyl-CoA dehydrogenase: acadm; short-chain 2-methylacyl-CoA dehydrogenase: 121578415, 123491660; isobutyryl-CoA dehydrogenase: acad8 (121559389).
- 2-Methylprop-2-enoyl-CoA <=> (S)-3-Hydroxyisobutyryl-CoA. 2-Methylprop-2-enoyl-CoA + H2O <=> (S)-3-Hydroxyisobutyryl-CoA (R04224, EC 4.2.1.17). Catalysed by enoyl-CoA hydratase: echs1; enoyl-CoA hydratase / 3-hydroxyacyl-CoA dehydrogenase / 3,2-trans-enoyl-CoA isomerase: ehhadh; enoyl-CoA hydratase / long-chain 3-hydroxyacyl-CoA dehydrogenase: hadhab, 121544655.
- (S)-3-Hydroxyisobutyryl-CoA <=> (S)-3-Hydroxyisobutyrate. (S)-3-Hydroxyisobutyryl-CoA + H2O <=> CoA + (S)-3-Hydroxyisobutyrate (R05064, EC 3.1.2.4). Catalysed by 3-hydroxyisobutyryl-CoA hydrolase: hibch.
- (S)-Methylmalonate semialdehyde <=> Propanoyl-CoA. (S)-Methylmalonate semialdehyde + CoA + NAD+ <=> Propanoyl-CoA + CO2 + NADH + H+ (R00935, EC 1.2.1.27). Catalysed by malonate-semialdehyde dehydrogenase (acetylating) / methylmalonate-semialdehyde dehydrogenase: 121539294, 121548682.
- (S)-Methylmalonate semialdehyde <=> Methylmalonate. (S)-Methylmalonate semialdehyde + NAD+ + H2O <=> Methylmalonate + NADH + H+ (R03869, EC 1.2.1.3). Catalysed by aldehyde dehydrogenase (NAD+): 121543045, aldh16a1, 121555682, 121567675, 121570258, aldh3a2b, 121585995, 121586707, 123481170, 123492857; aldehyde dehydrogenase family 9 member A1: 121533848, aldh9a1b; aldehyde dehydrogenase family 7 member A1: aldh7a1.
- (S)-Methylmalonate semialdehyde <=> Methylmalonate. Methylmalonate + Hydrogen peroxide <=> (S)-Methylmalonate semialdehyde + Oxygen + H2O (R03871, EC 1.2.3.1). Catalysed by aldehyde oxidase: aox5, aox6.
- (S)-Methylmalonate semialdehyde <=> L-3-Aminoisobutanoate. L-3-Aminoisobutanoate + 2-Oxoglutarate <=> (S)-Methylmalonate semialdehyde + L-Glutamate (R04188, EC 2.6.1.22). Catalysed by 4-aminobutyrate aminotransferase / (S)-3-amino-2-methylpropionate transaminase: abat, 121553827, 121556143.
- 2-Methylpropanoyl-CoA <=> [Dihydrolipoyllysine-residue (2-methylpropanoyl)transferase] S-(2-methylpropanoyl)dihydrolipoyllysine. 2-Methylpropanoyl-CoA + Enzyme N6-(dihydrolipoyl)lysine <=> CoA + [Dihydrolipoyllysine-residue (2-methylpropanoyl)transferase] S-(2-methylpropanoyl)dihydrolipoyllysine (R02662, EC 2.3.1.168). Catalysed by 2-oxoisovalerate dehydrogenase E2 component (dihydrolipoyl transacylase): dbt, 121576470.
- (9Z,12Z,15Z)-Octadecatrienoic acid <=> Phosphatidylcholine. Phosphatidylcholine + H2O <=> 1-Acyl-sn-glycero-3-phosphocholine + (9Z,12Z,15Z)-Octadecatrienoic acid (R07859, EC 3.1.1.4). Catalysed by secretory phospholipase A2: 121533998, 121541739, 121548058, 121550671, 121550731, 121551246, 121565827, 121567947, 121574215, 121577460, 121580790, 121581204, 121584752, 121584753, 121584860, 121584869, 123483254, 123485904; phospholipase B1, membrane-associated: 121548588, si:dkey-177p2.18 (121552432), 121552732; cytosolic phospholipase A2: pla2g4ab (121534072), 121540418, pla2g4f.1 (121553727), pla2g4aa (121581478), 121583283; calcium-independent phospholipase A2: pla2g6 (121576342); HRAS-like suppressor 3: 121533423, plaat1l (121538746), 121540146, 121542226.
- Phosphatidylcholine <=> Phosphatidate. Phosphatidylcholine + H2O <=> Phosphatidate + Choline (R01310, EC 3.1.4.4). Catalysed by phospholipase D1/2: si:ch211-168k14.2 (121536413), 121549792, 121573633, 121579832, pld1a (121587431); phospholipase D3/4: 121538793, 121544379, 121562616, 121568259.
- Phosphatidylcholine <=> Phosphatidylserine. Phosphatidylcholine + L-Serine <=> Phosphatidylserine + Choline (R07377). Catalysed by phosphatidylserine synthase 1: 121542600, 121556909, ptdss1b (121572078), 121585409.
- (9Z,12Z,15Z)-Octadecatrienoic acid <=> Phosphatidylcholine. Phosphatidylcholine + H2O <=> 2-Acyl-sn-glycero-3-phosphocholine + (9Z,12Z,15Z)-Octadecatrienoic acid (R07860, EC 3.1.1.32). Catalysed by HRAS-like suppressor 3: 121533423, plaat1l, 121540146, 121542226.
- L-Phenylalanine <=> Phenylpyruvate. L-Phenylalanine + H2O + Oxygen <=> Phenylpyruvate + Ammonia + Hydrogen peroxide (R00689, EC 1.4.3.2). Catalysed by L-amino-acid oxidase: 121532047, 121565117, 121567622.

Name of this pathway: Metabolic pathways - Coregonus clupeaformis (lake whitefish)
KEGG pathway cclu01100
